Fatty acid oxidation in Ruminiclostridium nov ERR1022440
Subsystem of AGORA2 Ruminiclostridium nov ERR1022440, a genome-scale metabolic model of Ruminiclostridium nov ERR1022440, version 2.01. It holds 8 reactions and 5 genes.

1. acetyl-CoA C-acyltransferase (butanoyl-CoA) (r), EC 2.3.1.16
   Acetyl-CoA + Butanoyl-CoA <-> 3-Oxohexanoyl-CoA + CoA  (cytosol)
   Genes: ERR1022440.contigs.RAST.CDS.2691 or ERR1022440.contigs.RAST.CDS.2691

2. acetyl-CoA C-acyltransferase (hexanoyl-CoA) (r), EC 2.3.1.16
   Acetyl-CoA + Hexanoyl-CoA (n-C6:0CoA) <-> 3-Oxooctanoyl-CoA + CoA  (cytosol)
   Genes: ERR1022440.contigs.RAST.CDS.2691

3. acetyl-CoA C-acyltransferase (octanoyl-CoA) (r), EC 2.3.1.16
   Acetyl-CoA + Octanoyl-CoA (n-C8:0CoA) <-> 3-Oxodecanoyl-CoA + CoA  (cytosol)
   Genes: ERR1022440.contigs.RAST.CDS.2691

4. acetyl-CoA C-acyltransferase (decanoyl-CoA) (r), EC 2.3.1.16
   Acetyl-CoA + Decanoyl-CoA (n-C10:0CoA) <-> 3-Oxododecanoyl-CoA + CoA  (cytosol)
   Genes: ERR1022440.contigs.RAST.CDS.2691

5. acetyl-CoA C-acyltransferase (dodecanoyl-CoA) (r), EC 2.3.1.16
   Acetyl-CoA + Dodecanoyl-CoA (n-C12:0CoA) <-> 3-Oxotetradecanoyl-CoA + CoA  (cytosol)
   Genes: ERR1022440.contigs.RAST.CDS.2691

6. acetyl-CoA C-acyltransferase (tetradecanoyl-CoA) (r), EC 2.3.1.16
   Acetyl-CoA + Tetradecanoyl-CoA (n-C14:0CoA) <-> 3-oxopalmitoyl-CoA(4-) + CoA  (cytosol)
   Genes: ERR1022440.contigs.RAST.CDS.2691

7. Acetyl Coenzyme A Acp Transacylase, EC 2.3.1.38
   acyl carrier protein + Acetyl-CoA <-> Acetyl-ACP + CoA  (cytosol)
   Genes: (ERR1022440.contigs.RAST.CDS.2797 or ERR1022440.contigs.RAST.CDS.2131) and ERR1022440.contigs.RAST.CDS.2801

8. Malonyl Coenzyme A-Acp Transacylase, EC 2.3.1.85
   acyl carrier protein + Malonyl-CoA <-> CoA + Malonyl-[acyl-carrier protein]  (cytosol)
   Genes: ERR1022440.contigs.RAST.CDS.2802